m9-EX_glc__D_e:10.0-EX_glu__L_e:8.33Context_Model (extrevaro/e-merlin): Murein Biosynthesis
Organism: Escherichia coli str. K-12 substr. MG1655
12 reactions and 10 genes.
The model file names no subsystems; reactions are grouped by the subsystem or pathway that their identifiers have in BiGG, VMH, KEGG or MetaCyc, so a group may be only a fragment of its pathway.

- H2O + Two linked disacharide pentapeptide and tripeptide murein units (uncrosslinked, middle of chain) => D-Alanine + Two linked disacharide tetrapeptide and tripeptide murein units (uncrosslinked, middle of chain) in the periplasm. Murein D,D-carboxypeptidase (murein5p3p) (periplasm) (EC 3.4.16.4), encoded by dacA or dacC or dacD or dacB.
- 2 Undecaprenyl-diphospho-N-acetylmuramoyl-(N-acetylglucosamine)-L-ala-D-glu-meso-2,6-diaminopimeloyl-D-ala-D-ala [cytosol] => 2 H+ [cytosol] + 2 Undecaprenyl diphosphate [cytosol] + Two linked disacharide pentapeptide murein units (uncrosslinked, middle of chain) [periplasm]. Murein polymerizing transglycosylase, encoded by (mrcB and murJ) or (murJ and pbpC) or (murJ and mrcA).
- Two linked disacharide pentapeptide murein units (uncrosslinked, middle of chain) => D-Alanine + Two disacharide linked murein units, pentapeptide crosslinked tetrapeptide (A2pm->D-ala) (middle of chain) in the periplasm. Murein crosslinking transpeptidase 1A:(A2pm->D-ala) (periplasm), encoded by ftsI or mrcB or mrdA or mrcA.
- H2O + Two disacharide linked murein units, pentapeptide crosslinked tetrapeptide (A2pm->D-ala) (middle of chain) => D-Alanine + Two disacharide linked murein units, tetrapeptide corsslinked tetrapeptide (A2pm->D-ala) (middle of chain) in the periplasm. Murein D,D-carboxypeptidase (murein5px4p) (periplasm) (EC 3.4.16.4), encoded by dacA or dacC or dacD or dacB.
- H2O + Two disacharide linked murein units, pentapeptide crosslinked tetrapeptide (A2pm->D-ala) (middle of chain) => D-Alanyl-D-alanine + Two disacharide linked murein units, tripeptide crosslinked tetrapeptide (A2pm->D-ala) (middle of chain) in the periplasm. Murein L,D-carboxypeptidase (murein5px4p) (periplasm) (EC 3.4.17.13), no gene assigned.
- Two linked disacharide pentapeptide murein units (uncrosslinked, middle of chain) => D-Alanyl-D-alanine + Two disacharide linked murein units, pentapeptide corsslinked tripeptide (A2pm->A2pm) (middle of chain) in the periplasm. Murein crosslinking transpeptidase 1B:(A2pm->A2pm) (periplasm), encoded by mrcB or mrcA.
- H2O + Two disacharide linked murein units, pentapeptide corsslinked tripeptide (A2pm->A2pm) (middle of chain) => D-Alanyl-D-alanine + Two disacharide linked murein units, tripeptide crosslinked tripeptide (A2pm->A2pm) (middle of chain) in the periplasm. Murein L,D-carboxypeptidase (murein5px3p) (periplasm) (EC 3.4.17.13), no gene assigned.
- H2O + Two linked disacharide pentapeptide murein units (uncrosslinked, middle of chain) => D-Alanine + Two linked disacharide pentapeptide and tetrapeptide murein units (uncrosslinked, middle of chain) in the periplasm. Murein D,D-carboxypeptidase (murein5p5p) (periplasm) (EC 3.4.16.4), encoded by dacA or dacC or dacD or dacB.
- H2O + Two linked disacharide pentapeptide and tetrapeptide murein units (uncrosslinked, middle of chain) => D-Alanine + Two linked disacharide tetrapeptide murein units (uncrosslinked, middle of chain) in the periplasm. Murein D,D-carboxypeptidase (murein5p4p) (periplasm) (EC 3.4.16.4), encoded by dacA or dacC or dacD or dacB.
- Undecaprenyl-diphospho-N-acetylmuramoyl-(N-acetylglucosamine)-L-ala-D-glu-meso-2,6-diaminopimeloyl-D-ala-D-ala [cytosol] + Two linked disacharide pentapeptide murein units (uncrosslinked, middle of chain) [periplasm] => H+ [cytosol] + Undecaprenyl diphosphate [cytosol] + Three linked disacharide pentapeptide murein units (uncrosslinked, middle of chain) [periplasm]. Murein polymerizing transglycosylase 2 (three linked units), encoded by (mrcB and murJ) or (murJ and pbpC) or (murJ and mrcA).
- Three linked disacharide pentapeptide murein units (uncrosslinked, middle of chain) => 2 D-Alanine + Three disacharide linked murein units (pentapeptide crosslinked tetrapeptide (A2pm->D-ala) tetrapeptide corsslinked tetrapeptide (A2pm->D-ala)) (middle of chain) in the periplasm. Murein crosslinking transpeptidase 1A:(A2pm->D-ala) (periplasm), encoded by ftsI or mrcB or mrdA or mrcA.
- H2O + Three disacharide linked murein units (pentapeptide crosslinked tetrapeptide (A2pm->D-ala) tetrapeptide corsslinked tetrapeptide (A2pm->D-ala)) (middle of chain) => D-Alanine + Three disacharide linked murein units (tetrapeptide crosslinked tetrapeptide (A2pm->D-ala) & tetrapeptide corsslinked tetrapeptide (A2pm->D-ala)) (middle of chain) in the periplasm. Murein D,D-carboxypeptidase (murein5px4px4p) (periplasm) (EC 3.4.16.4), encoded by dacA or dacC or dacD or dacB.

Genes: ftsI, mrcB, mrdA, mrcA, dacA, dacC, dacD, dacB, murJ, pbpC